Amino sugar and nucleotide sugar metabolism in Candidatus Liberibacter asiaticus str. gxpsy
Subsystem of Path2Models BMID000000142567, a genome-scale metabolic model of Candidatus Liberibacter asiaticus str. gxpsy. It holds 13 reactions and 9 genes.
The model assigns no subsystems; reactions are grouped by the KEGG pathway of their KEGG reaction, so a group may be only a fragment of its pathway. Arrows are two-way because the pipeline did not curate directions.

- H(+) + diphosphate(3-) + UDP-D-glucose(2-) ⇌ H(+) + UTP (3-) + alpha-D-glucose 1-phosphate(2-) in the intracellular. UTP:alpha-D-glucose-1-phosphate uridylyltransferase (EC 2.7.7.9), encoded by WSI_01160.
- alpha-D-glucose 6-phosphate(2-) ⇌ alpha-D-glucose 1-phosphate(2-) in the intracellular. alpha-D-Glucose 1-phosphate 1,6-phosphomutase (EC 5.4.2.10, 5.4.2.2, 5.4.2.5, 5.4.2.6, 5.4.2.8), encoded by WSI_04875.
- H(+) + diphosphate(3-) + UDP-N-acetyl-alpha-D-glucosamine(2-) ⇌ H(+) + UTP (3-) + N-acetyl-alpha-D-glucosamine 1-phosphate(2-) in the intracellular. UTP:N-acetyl-alpha-D-glucosamine-1-phosphate uridylyltransferase (EC 2.7.7.23), encoded by WSI_04040.
- H(+) + CoA + N-acetyl-alpha-D-glucosamine 1-phosphate(2-) ⇌ acetyl-CoA(4-) + alpha-D-glucosamine 1-phosphate(1-) in the intracellular. Acetyl-CoA:D-glucosamine-1-phosphate N-acetyltransferase (EC 2.3.1.157), encoded by WSI_04040.
- alpha-D-glucosamine 1-phosphate(1-) ⇌ 2-ammonio-2-deoxy-D-glucopyranose 6-phosphate(1-) in the intracellular. D-Glucosamine 1-phosphate 1,6-phosphomutase (EC 5.4.2.10, 5.4.2.2), encoded by WSI_03235.
- L-glutamine zwitterion + beta-D-fructofuranose 6-phosphate(2-) ⇌ 2-ammonio-2-deoxy-D-glucopyranose 6-phosphate(1-) + L-glutamate in the intracellular. L-glutamine:D-fructose-6-phosphate isomerase (deaminating) (EC 2.6.1.16), encoded by WSI_04045.
- H2O + 2-ammonio-2-deoxy-D-glucopyranose 6-phosphate(1-) ⇌ NH4(+) + beta-D-fructofuranose 6-phosphate(2-) in the intracellular. D-glucosamine-6-phosphate aminohydrolase (ketol isomerizing) (EC 3.5.99.6), encoded by WSI_04045.
- UDP-D-glucose(2-) ⇌ UDP-alpha-D-galactose in the intracellular. UDP-glucose 4-epimerase (EC 5.1.3.2), encoded by WSI_00980.
- UDP-N-acetyl-alpha-D-glucosamine(2-) + phosphoenolpyruvate ⇌ UDP-N-acetyl-3-O-(1-carboxylatovinyl)-alpha-D-glucosamine + phosphate in the intracellular. Phosphoenolpyruvate:UDP-N-acetyl-D-glucosamine 1-carboxyvinyl-transferase (EC 2.5.1.7), encoded by WSI_03965.
- H(+) + NADH(2-) + UDP-N-acetyl-3-O-(1-carboxylatovinyl)-alpha-D-glucosamine ⇌ UDP-N-acetyl-alpha-D-muramate + NAD(+) in the intracellular. UDP-N-acetylmuramate:NADP+ oxidoreductase (EC 1.1.1.158), encoded by WSI_04815.
- H(+) + UDP-N-acetyl-3-O-(1-carboxylatovinyl)-alpha-D-glucosamine + NADPH ⇌ NADP(+) + UDP-N-acetyl-alpha-D-muramate in the intracellular. UDP-N-acetylmuramate:NADP+ oxidoreductase (EC 1.1.1.158), encoded by WSI_04815.
- H(+) + alpha-D-glucose 6-phosphate(2-) + ADP ⇌ ATP + alpha-D-glucose in the intracellular. ATP:alpha-D-glucose 6-phosphotransferase (EC 2.7.1.1, 2.7.1.2), encoded by WSI_00740.
- an oligophosphate + alpha-D-glucose ⇌ an oligophosphate + alpha-D-glucose 6-phosphate(2-) in the intracellular. Polyphosphate:D-glucose 6-phosphotransferase (EC 2.7.1.63), encoded by WSI_00740.

Genes: WSI_04875, WSI_00740, WSI_01160, WSI_00980, WSI_04045, WSI_04040, WSI_03235, WSI_03965, WSI_04815